GCF_016458805.1 (allons42/eBiota): Glycolysis
Organism: an organism or community that the file does not name
3 reactions and 4 genes.
The model file names no subsystems; reactions are grouped by the subsystem or pathway that their identifiers have in BiGG, VMH, KEGG or MetaCyc, so a group may be only a fragment of its pathway.

1. Dehydrogluconokinase (2DHGLCK), EC 2.7.1.13
   ATP + 2 H+ + 2-Dehydro-D-gluconate => ADP + 6-Phospho-2-dehydro-D-gluconate  (cytosol)
   Genes: WP_124830451.1

2. Phosphogluconate 2 dehydrogenase (PGLCNDH), EC 1.1.1.43
   NADPH + 6-Phospho-2-dehydro-D-gluconate <=> 6-Phospho-D-gluconate + 2 H+ + NADP+  (cytosol)
   Genes: WP_124830449.1

3. GADktpp, EC 1.1.99.3
   FAD [cytosol] + D-Gluconate [periplasm] <=> FADH2 [cytosol] + 2-Dehydro-D-gluconate [periplasm]
   Genes: WP_124826132.1 and WP_175760357.1